One subsystem of Path2Models BMID000000141939, a genome-scale metabolic model of Actinosynnema mirum (strain ATCC 29888 / DSM 43827 / NBRC 14064 / IMRU 3971): 17 reactions and 19 genes.
The model assigns no subsystems; reactions are grouped by the KEGG pathway of their KEGG reaction, so a group may be only a fragment of its pathway. Arrows are two-way because the pipeline did not curate directions.

1. Pyridoxamine-5'-phosphate:oxygen oxidoreductase (deaminating), EC 1.4.3.5
   H2O + pyridoxamine 5'-phosphate(1-) + dioxygen <=> NH4(+) + pyridoxal 5'-phosphate + hydrogen peroxide  (intracellular)
   Genes: Amir_0501 or MetaCyc_GH7R_1818_MONOMER or MetaCyc_GH7R_2807_MONOMER or MetaCyc_GH7R_3463_MONOMER or MetaCyc_GH7R_3550_MONOMER or MetaCyc_GH7R_3738_MONOMER or MetaCyc_GH7R_4283_MONOMER or MetaCyc_GH7R_4756_MONOMER or MetaCyc_GH7R_7098_MONOMER or MetaCyc_GH7R_517_MONOMER

2. Pyridoxamine:oxygen oxidoreductase (deaminating), EC 1.4.3.5
   H2O + dioxygen + pyridoxaminium(1+) <=> NH4(+) + hydrogen peroxide + pyridoxal  (intracellular)
   Genes: Amir_0501

3. Pyridoxine:oxygen oxidoreductase (deaminating), EC 1.1.3.12, 1.4.3.5
   dioxygen + pyridoxine <=> hydrogen peroxide + pyridoxal  (intracellular)
   Genes: Amir_0501

4. Pyridoxine:NADP+ 4-oxidoreductase, EC 1.1.1.65
   H(+) + pyridoxal + NADPH <=> pyridoxine + NADP(+)  (intracellular)
   Genes: Amir_0501

5. ATP:pyridoxine 5'-phosphotransferase, EC 2.7.1.-, 2.7.1.35
   H(+) + pyridoxine 5'-phosphate(2-) + ADP <=> ATP + pyridoxine  (intracellular)

6. Pyridoxal:NAD+ 4-oxidoreductase, EC 1.1.1.107
   H(+) + NADH(2-) + 4-pyridoxolactone <=> pyridoxal + NAD(+)  (intracellular)
   Genes: MetaCyc_GH7R_2225_MONOMER

7. NAD-dependent threonine 4-phosphate dehydrogenase, EC 1.1.1.262
   2 H(+) + NADH(2-) + (2S)-2-amino-3-oxo-4-(phosphonatooxy)butanoate <=> 4-(phosphonooxy)-L-threonine + NAD(+)  (intracellular)

8. 4-phospho-D-erythronate:NAD+ 2-oxidoreductase, EC 1.1.1.290
   H(+) + NADH(2-) + (R)-3-hydroxy-2-oxo-4-(phosphonatoooxy)butanoate <=> 4-O-phosphonato-D-erythronate(3-) + NAD(+)  (intracellular)
   Genes: MetaCyc_GH7R_6082_MONOMER

9. D-erythrose 4-phosphate:NAD+ oxidoreductase, EC 1.2.1.72
   H2O + D-erythrose 4-phosphate(2-) + NAD(+) <=> 2 H(+) + NADH(2-) + 4-O-phosphonato-D-erythronate(3-)  (intracellular)
   Genes: MetaCyc_GH7R_5257_MONOMER

10. O-Phospho-4-hydroxy-L-threonine phospho-lyase (adding water), EC 4.2.3.1
   H2O + 4-(phosphonooxy)-L-threonine <=> 4-hydroxy-L-threonine + phosphate  (intracellular)
   Genes: Amir_1205 or Amir_6155

11. O-Phospho-4-hydroxy-L-threonine:2-oxoglutarate aminotransferase, EC 2.6.1.52
   2-oxoglutarate + 4-(phosphonooxy)-L-threonine <=> (R)-3-hydroxy-2-oxo-4-(phosphonatoooxy)butanoate + L-glutamate  (intracellular)
   Genes: Amir_0514 or MetaCyc_GH7R_530_MONOMER

12. Pyridoxal 5-phosphate synthase, EC 4.3.3.6
   H(+) + pyridoxal 5'-phosphate + 3 H2O + L-glutamate + phosphate <=> D-ribulose 5-phosphate(2-) + L-glutamine zwitterion + D-glyceraldehyde 3-phosphate  (intracellular)
   Genes: Amir_2109 or Amir_2108

13. ATP:pyridoxal 5'-phosphotransferase, EC 2.7.1.35
   H(+) + pyridoxal 5'-phosphate + ADP <=> ATP + pyridoxal  (intracellular)

14. Pyridoxine 5-phosphate:oxygen oxidoreductase, EC 1.4.3.5
   dioxygen + pyridoxine 5'-phosphate(2-) <=> pyridoxal 5'-phosphate + hydrogen peroxide  (intracellular)
   Genes: Amir_0501 or MetaCyc_GH7R_517_MONOMER

15. R07406, EC 1.1.1.262
   2 H(+) + (2S)-2-amino-3-oxo-4-(phosphonatooxy)butanoate <=> 3-ammonio-2-oxopropyl phosphate(1-) + CO(2)  (intracellular)

16. pyridoxine 5'-phosphate synthase, EC 2.6.99.2
   H(+) + 2 H2O + pyridoxine 5'-phosphate(2-) + phosphate <=> 3-ammonio-2-oxopropyl phosphate(1-) + 1-deoxy-D-xylulose 5-phosphate(2-)  (intracellular)

17. ATP:pyridoxal 5'-phosphotransferase, EC 2.7.1.35
   H(+) + pyridoxamine 5'-phosphate(1-) + ADP <=> ATP + pyridoxaminium(1+)  (intracellular)

Subsystem: Vitamin B6 metabolism